One subsystem of AGORA2 Campylobacter jejuni subsp jejuni LMG 9217, a genome-scale metabolic model of Campylobacter jejuni subsp jejuni LMG 9217, version 2.01: 3 reactions and 2 genes.

- 6,7-dihydrobiopterin + H+ + NADH → NAD+ + 5,6,7,8-tetrahydrobiopterin in the cytosol. 6, 7-Dihydropteridine Reductase (EC 1.5.1.34), encoded by CJE140_RS04150. MetaNetX MNXR97436.
- GTP + H2O → 7,8-dihydroneopterin 3-triphosphate(4-) + Formate + H+ in the cytosol. GTP Cyclohydrolase I (EC 3.5.4.16), encoded by 889249.3.19_1.peg. Rhea 17476; KEGG R00424; MetaNetX MNXR100453.
- 6,7-dihydrobiopterin + H+ + NADPH → NADP+ + 5,6,7,8-tetrahydrobiopterin in the cytosol. NADPH:6, 7-Dihydropteridine Oxidoreductase Ec:1.5.1.34, encoded by CJE140_RS04150. MetaNetX MNXR105334.

Subsystem: Tetrahydrobiopterin metabolism